One subsystem of Lactobacillus rhamnosus strain Lrh3 (Tjmoutinho/Lactobacillus), a genome-scale metabolic model of Lacticaseibacillus rhamnosus: 23 reactions and 32 genes.
The model file names no subsystems; reactions are grouped by the subsystem or pathway that their identifiers have in BiGG, VMH, KEGG or MetaCyc, so a group may be only a fragment of its pathway.

reaction | equation | compartment | EC | gene rule | PMID
ATP:oxaloacetate carboxy-lyase (transphosphorylating;phosphoenolpyruvate-forming) | ATP + Oxaloacetate -> ADP + CO2 + Phosphoenolpyruvate | cytosol | 4.1.1.49 | 47715_._157_._peg_._2286 | -
ITP:oxaloacetate carboxy-lyase (adding ITP; phosphoenolpyruvate-forming) | Oxaloacetate + ITP <-> CO2 + Phosphoenolpyruvate + IDP | cytosol | 4.1.1.32 | 47715_._157_._peg_._706 | -
ATP:pyruvate 2-O-phosphotransferase | ATP + Pyruvate <-> ADP + Phosphoenolpyruvate + H+ | cytosol | 2.7.1.40 | 47715_._157_._peg_._1786 | -
2-phospho-D-glycerate hydro-lyase (phosphoenolpyruvate-forming) | 2-Phospho-D-glycerate <-> H2O + Phosphoenolpyruvate | cytosol | 4.2.1.11 | 47715_._157_._peg_._2926 | -
Salicin 6-phosphate glucohydrolase | H2O + Salicin-6P -> beta-D-Glucose 6-phosphate + Saligenin | cytosol | 3.2.1.86 | (47715_._157_._peg_._1894 or 47715_._157_._peg_._412) or (47715_._157_._peg_._1894 or 47715_._157_._peg_._412) | -
beta-D-Glucose 6-phosphate ketol-isomerase | beta-D-Glucose 6-phosphate <-> D-fructose-6-phosphate | cytosol | 5.3.1.9 | 47715_._157_._peg_._1001 or 47715_._157_._peg_._1741 | -
ATP:beta-D-glucose 6-phosphotransferase | ATP + beta-D-Glucose <-> ADP + H+ + beta-D-Glucose 6-phosphate | cytosol | 2.7.1.1, 2.7.1.2 | 47715_._157_._peg_._1276 | -
alpha-D-Glucose 6-phosphate ketol-isomerase | D-glucose-6-phosphate <-> beta-D-Glucose 6-phosphate | cytosol | 5.1.3.15, 5.3.1.9 | 47715_._157_._peg_._1001 or 47715_._157_._peg_._1741 | -
D-Glyceraldehyde-3-phosphate:NAD+ oxidoreductase(phosphorylating) | NAD + Phosphate + Glyceraldehyde3-phosphate <-> NADH + H+ + 1,3-Bisphospho-D-glycerate | cytosol | 1.2.1.12, 1.2.1.59 | 47715_._157_._peg_._2929 or 47715_._157_._peg_._908 | -
ATP:3-phospho-D-glycerate 1-phosphotransferase | ATP + 3-Phosphoglycerate <-> ADP + 1,3-Bisphospho-D-glycerate | cytosol | 2.7.2.3 | 47715_._157_._peg_._2928 | -
3-phospho-D-glycerate 1,2-phosphomutase | H+ + 1,3-Bisphospho-D-glycerate <-> DPG | cytosol | 5.4.2.1, 5.4.2.4 | 47715_._157_._peg_._2729 | -
GTP:oxaloacetate carboxy-lyase (adding GTP;phosphoenolpyruvate-forming) | Oxaloacetate + GTP -> CO2 + GDP + Phosphoenolpyruvate | cytosol | 4.1.1.32 | 47715_._157_._peg_._706 | -
(S)-Lactate:NAD+ oxidoreductase | NAD + L-Lactate <-> NADH + Pyruvate + H+ | cytosol | 1.1.1.27 | (47715_._157_._peg_._1980 or 47715_._157_._peg_._2015 or 47715_._157_._peg_._2564 or 47715_._157_._peg_._51) or (47715_._157_._peg_._1980 or 47715_._157_._peg_._2015 or 47715_._157_._peg_._2564 or 47715_._157_._peg_._51) | -
pyruvate:thiamin diphosphate acetaldehydetransferase (decarboxylating) | Pyruvate + TPP + H+ -> CO2 + 2-Hydroxyethyl-ThPP | cytosol | 1.2.4.1, 2.2.1.6, 4.1.1.1 | 47715_._157_._peg_._1349 or (47715_._157_._peg_._1983 and 47715_._157_._peg_._1984) | -
2-(alpha-Hydroxyethyl)thiamine diphosphate:lipoamide | Lipoamide + 2-Hydroxyethyl-ThPP <-> TPP + S-Acetyldihydrolipoamide | cytosol | 1.2.4.1 | 47715_._157_._peg_._1983 and 47715_._157_._peg_._1984 | -
acetyl-CoA:enzyme N6-(dihydrolipoyl)lysine S-acetyltransferase | Acetyl-CoA + Dihydrolipoamide <-> CoA + S-Acetyldihydrolipoamide | cytosol | 2.3.1.12 | 47715_._157_._peg_._1982 | -
D-glyceraldehyde-3-phosphate aldose-ketose-isomerase | Glyceraldehyde3-phosphate <-> Glycerone-phosphate | cytosol | 5.3.1.1 | 47715_._157_._peg_._1292 or 47715_._157_._peg_._2927 | -
D-Glucose-1-phosphate:D-glucose-1-phosphate 6-phosphotransferase | 2 H+ + 2 Glucose-1-phosphate <-> D-Glucose + alpha-D-glucose-1,6-biphosphate | cytosol | 2.7.1.41 | 47715_._157_._peg_._115 or 47715_._157_._peg_._3024 | -
D-glucose 1-epimerase | D-Glucose <-> beta-D-Glucose | cytosol | 5.1.3.3 | 47715_._157_._peg_._3139 or 47715_._157_._peg_._72 | -
Arbutin 6-phosphate glucohydrolase | H2O + Arbutin-6P -> Quinol + beta-D-Glucose 6-phosphate | cytosol | 3.2.1.86 | (47715_._157_._peg_._1894 or 47715_._157_._peg_._412) or (47715_._157_._peg_._1894 or 47715_._157_._peg_._412) | -
2-Phospho-D-glycerate 2,3-phosphomutase | 2-Phospho-D-glycerate <-> 3-Phosphoglycerate | cytosol | 5.4.2.1, 5.4.2.11, 5.4.2.12 | 47715_._157_._peg_._2961 or 47715_._157_._peg_._451 | -
Ethanol:NAD+ oxidoreductase | NAD + Ethanol <-> NADH + H+ + Acetaldehyde | cytosol | 1.1.1.1, 1.1.1.71 | (47715_._157_._peg_._3001 or 47715_._157_._peg_._3063) or (47715_._157_._peg_._3001 or 47715_._157_._peg_._3063) | -
alpha-D-Glucose 1-phosphate 1,6-phosphomutase | Glucose-1-phosphate <-> D-glucose-6-phosphate | cytosol | 5.4.2.2, 5.4.2.5 | 47715_._157_._peg_._542 | -

Genes: 47715_._157_._peg_._2286, 47715_._157_._peg_._1983, 47715_._157_._peg_._1984, 47715_._157_._peg_._706, 47715_._157_._peg_._1786, 47715_._157_._peg_._1894, 47715_._157_._peg_._412, 47715_._157_._peg_._2929, 47715_._157_._peg_._908, 47715_._157_._peg_._1001, 47715_._157_._peg_._1741, 47715_._157_._peg_._1980, 47715_._157_._peg_._2015, 47715_._157_._peg_._2564, 47715_._157_._peg_._51, 47715_._157_._peg_._1292, 47715_._157_._peg_._2927, 47715_._157_._peg_._1982, 47715_._157_._peg_._1276, 47715_._157_._peg_._115, 47715_._157_._peg_._3024, 47715_._157_._peg_._2928, 47715_._157_._peg_._2961, 47715_._157_._peg_._451, 47715_._157_._peg_._3001, 47715_._157_._peg_._3063, 47715_._157_._peg_._1349, 47715_._157_._peg_._2926, 47715_._157_._peg_._2729, 47715_._157_._peg_._542, 47715_._157_._peg_._3139, 47715_._157_._peg_._72

Subsystem: Glycolysis / Gluconeogenesis